Toluene degradation in Brucella suis VBI22
Subsystem of Path2Models BMID000000140389, a genome-scale metabolic model of Brucella suis VBI22. It holds 2 reactions and 8 genes.
The model assigns no subsystems; reactions are grouped by the KEGG pathway of their KEGG reaction, so a group may be only a fragment of its pathway. Arrows are two-way because the pipeline did not curate directions.

reaction | equation | compartment | EC | gene rule | PMID
MNXR15357_i: Toluene,NADPH:oxogen oxidoreductase (3-hydroxylating) | H2O + 3-phenylphenol + NADP(+) <=> H(+) + dioxygen + NADPH + toluene | intracellular | 1.14.13.- | BSVBI22_A1696 | -
MNXR16220_i: R05599 | H2O + (E)-2-benzylidenesuccinyl-CoA(5-) <=> 2-carboxymethyl-3-hydroxyphenylpropionyl-CoA | intracellular | 4.2.1.- | MetaCyc_GJTI_2447_MONOMER or MetaCyc_GJTI_3317_MONOMER or MetaCyc_GJTI_16_MONOMER or MetaCyc_GJTI_417_MONOMER or MetaCyc_GJTI_763_MONOMER or MetaCyc_GJTI_2089_MONOMER or MetaCyc_GJTI_2227_MONOMER | -